Weissella_cibaria (ChildrenGutMicrobialGEMs): Valine, leucine and isoleucine degradation
Organism: Weissella cibaria
4 reactions.

- NAD + 2-methyl-3-hydroxy-butyryl-CoA <=> H+ + NADH + 2-Methylacetoacetyl-CoA in the cyrosol. (2S,3S)-3-hydroxy-2-methylbutanoyl-CoA:NAD+ oxidoreductase (EC 1.1.1.178), no gene assigned.
- 2-Oxoglutarate + L-Leucine <=> L-Glutamate + 4MOP in the cyrosol. L-Leucine:2-oxoglutarate aminotransferase (EC 2.6.1.42), no gene assigned.
- 2-Oxoglutarate + L-Isoleucine <=> L-Glutamate + 3MOP in the cyrosol. L-Isoleucine:2-oxoglutarate aminotransferase (EC 2.6.1.42), no gene assigned.
- 2-Oxoglutarate + L-Valine <=> L-Glutamate + 3-Methyl-2-oxobutanoate in the cyrosol. L-Valine:2-oxoglutarate aminotransferase (EC 2.6.1.42), no gene assigned.